One subsystem of AGORA2 Streptococcus agalactiae MRI Z1 201, a genome-scale metabolic model of Streptococcus agalactiae MRI Z1 201, version 2.01: 14 reactions and 16 genes.

1. 5aizc decarboxylase, EC 4.1.1.21
   5-amino-1-(5-phospho-D-ribosyl)imidazole-4-carboxylate + H+ -> 5-amino-1-(5-phospho-D-ribosyl)imidazole + CO2  (cytosol)
   Genes: (SAG0114_RS0103820 and SAG0114_RS0103825) or SAG0114_RS0103825 or SAG0114_RS0103820

2. 5-Hydroxyisourate amidohydrolase
   5-Hydroxyisourate + H2O <-> 5-Hydroxy-2-oxo-4-ureido-2,5-dihydro-1H-imidazole-5-carboxylate + H+  (cytosol)
   Genes: WP_000275471.1 or SAG0114_RS0102540

3. Adenosine Deaminase, EC 3.5.4.4
   Adenosine + H2O + H+ -> Inosine + Ammonium  (cytosol)
   Genes: WP_017647578.1 or SAG0114_RS0104120

4. Purine-Nucleoside Phosphorylase (Inosine), EC 2.4.2.1, 2.4.2.15
   Inosine + phosphate <-> Hypoxanthine + alpha-D-Ribose 1-phosphate  (cytosol)
   Genes: (SAG0114_RS0100165 or SAG0114_RS0100155) or (deoD [WP_000022113.1] or WP_000173383.1)

5. Purine-Nucleoside Phosphorylase (Deoxyinosine), EC 2.4.2.1, 2.4.2.4
   Deoxyinosine + phosphate <-> 2-Deoxy-D-ribose 1-phosphate + Hypoxanthine  (cytosol)
   Genes: (SAG0114_RS0100155 or SAG0114_RS0100165) or (deoD [WP_000022113.1] or WP_000173383.1)

6. Purine-Nucleoside Phosphorylase (Deoxyadenosine), EC 2.4.2.1
   2-deoxyadenosine + phosphate <-> 2-Deoxy-D-ribose 1-phosphate + Adenine  (cytosol)
   Genes: (SAG0114_RS0100155 or SAG0114_RS0100165) or (WP_000173383.1 or deoD [WP_000022113.1])

7. Purine-Nucleoside Phosphorylase (Deoxyguanosine), EC 2.4.2.1, 2.4.2.4
   Deoxyguanosine + phosphate <-> 2-Deoxy-D-ribose 1-phosphate + Guanine  (cytosol)
   Genes: (SAG0114_RS0100155 or SAG0114_RS0100165) or (WP_000173383.1 or deoD [WP_000022113.1])

8. Guanine Deaminase, EC 3.5.4.3
   Guanine + H2O + H+ -> Ammonium + Xanthine  (cytosol)
   Genes: SAG0114_RS0104120 or WP_017647578.1

9. Xanthine hydrolysis
   H2O + Xanthine <-> 5-Ureido-4-imidazole carboxylate + H+  (cytosol)
   Genes: SAG0114_RS0105450

10. xanthine phosphoribosyltransferase, EC 2.4.2.22, 2.4.2.8
   5-Phospho-alpha-D-ribose 1-diphosphate + Xanthine -> Diphosphate + Xanthosine 5-phosphate  (cytosol)
   Genes: (hpt [WP_000892188.1] or SAG0114_RS0107070) or (SAG0114_RS0102725 or WP_017647584.1)

11. Purine-Nucleoside Phosphorylase (Guanosine), EC 2.4.2.1, 2.4.2.15
   Guanosine + phosphate <-> Guanine + alpha-D-Ribose 1-phosphate  (cytosol)
   Genes: (SAG0114_RS0100165 or SAG0114_RS0100155) or (WP_000173383.1 or deoD [WP_000022113.1])

12. Purine nucleoside:orthophosphate ribosyltransferase
   Nebularine + phosphate <-> Purine + alpha-D-Ribose 1-phosphate  (cytosol)
   Genes: WP_000173383.1 or deoD [WP_000022113.1]

13. N-Formiminoglycine hydroxylase
   N-Formimidoylglycine <-> 4-Imidazolone + H2O + H+  (cytosol)
   Genes: SAG0114_RS0105450

14. 5-Nucleotidase (IMP), EC 3.1.3.5, 3.1.3.99
   H2O + IMP -> Inosine + phosphate  (cytosol)
   Genes: SAG0114_RS0106540

Genes: SAG0114_RS0103820, SAG0114_RS0103825, WP_000275471.1, SAG0114_RS0102540, WP_017647578.1, SAG0114_RS0104120, SAG0114_RS0105450, SAG0114_RS0106540, WP_000173383.1, deoD, SAG0114_RS0100155, SAG0114_RS0100165, hpt, SAG0114_RS0107070, SAG0114_RS0102725, WP_017647584.1

Subsystem: Purine catabolism